One subsystem of A3R06 (sirno/niche_expansion_data), a genome-scale metabolic model of an organism or community that the file does not name: 7 reactions and 11 genes.
The model file names no subsystems; reactions are grouped by the subsystem or pathway that their identifiers have in BiGG, VMH, KEGG or MetaCyc, so a group may be only a fragment of its pathway.

reaction | equation | compartment | EC | gene rule | PMID
Alanine racemase | L-Alanine ⇌ D-Alanine | cytosol | 5.1.1.1 | SEED_fig_6666666_289160_peg_1351 | -
D-Amino acid dehydrogenase | D-Alanine + FAD + H2O → FADH2 + Ammonium + Pyruvate | cytosol | 1.4.99.1 | SEED_fig_6666666_289160_peg_2940 | -
L-alanine transaminase | 2-Oxoglutarate + L-Alanine ⇌ L-Glutamate + Pyruvate | cytosol | 2.6.1.2 | SEED_fig_6666666_289160_peg_1596 or SEED_fig_6666666_289160_peg_3684 | -
Aspartate transaminase | 2-Oxoglutarate + L-Aspartate ⇌ L-Glutamate + Oxaloacetate | cytosol | 2.6.1.1 | SEED_fig_6666666_289160_peg_1825 or SEED_fig_6666666_289160_peg_2131 or SEED_fig_6666666_289160_peg_2251 or SEED_fig_6666666_289160_peg_3732 or SEED_fig_6666666_289160_peg_887 | -
L-asparaginase | L-Asparagine + H2O → L-Aspartate + Ammonium | cytosol | 3.5.1.38 | SEED_fig_6666666_289160_peg_2249 | -
L-aspartate oxidase | L-Aspartate + H2O + O2 → Hydrogen peroxide + Ammonium + Oxaloacetate | cytosol | 1.4.3.2 | SEED_fig_6666666_289160_peg_2839 | -
L-asparaginase | L-Asparagine + H2O → L-Aspartate + Ammonium | periplasm | 3.5.1.38 | SEED_fig_6666666_289160_peg_2249 | -

Subsystem: Alanine and Aspartate Metabolism